De Novo Triacylglycerol Biosynthesis TG(20:4(5Z,8Z,11Z,14Z)/20:3(5Z,8Z,11Z)/22:5(4Z,7Z,10Z,13Z,16Z)) (SMP0024835, PW025710)

Organism: Homo sapiens
Category: Metabolic

Description
A triglyceride (TG, triacylglycerol, TAG, or triacylglyceride) is an ester derived from glycerol and three fatty acids. Triglycerides are the main constituents of body fat in humans and other animals, as well as vegetable fat. They are also present in the blood to enable the bidirectional transference of adipose fat and blood glucose from the liver, and are a major component of human skin oils. (Wikipedia) De novo biosynthesis of triglycerides is also known as the phosphatidic acid pathway, and it is mainly associated with the liver and adipose tissue. All membrane-localized enzymes are coloured dark green in the image. First, dihydroxyacetone phosphate (or glycerone phosphate) from glycolysis is used by the cytosolic enzyme glycerol-3-phosphate dehydrogenase [NAD(+)] to synthesize sn-glycerol 3-phosphate. Second, the mitochondrial outer membrane enzyme glycerol-3-phosphate acyltransferase esterifies an acyl-group to the sn-1 position of sn-glycerol 3-phosphate to form 1-acyl-sn-glycerol 3-phosphate (lysophosphatidic acid or LPA). The next three steps are localized to the endoplasmic reticulum membrane. The enzyme 1-acyl-sn-glycerol-3-phosphate acyltransferase converts LPA into phosphatidic acid (1,2-diacyl-sn-glycerol 3-phosphate) by esterifying an acyl-group to the sn-2 position of the glycerol backbone. Next, magnesium-dependent phosphatidate phosphatase catalyzes the conversion of phosphatidic acid into diacylglycerol. Last, the enzyme diacylglycerol O-acyltransferase synthesizes triacylglycerol from diacylglycerol and a fatty acyl-CoA.

Reactions
1. NADH + Dihydroxyacetone phosphate + Hydrogen Ion => NAD + Glycerol 3-phosphate; catalysed by Glycerol-3-phosphate dehydrogenase [NAD(+)], cytoplasmic (GPD1)
2. Arachidonyl-CoA + Glycerol 3-phosphate => Coenzyme A + LPA(20:4(5Z,8Z,11Z,14Z)/0:0); catalysed by Glycerol-3-phosphate acyltransferase 1, mitochondrial (GPAM)
3. LPA(20:4(5Z,8Z,11Z,14Z)/0:0) + Meadoyl-CoA => Coenzyme A + PA(20:4(5Z,8Z,11Z,14Z)/20:3(5Z,8Z,11Z)); catalysed by 1-acyl-sn-glycerol-3-phosphate acyltransferase alpha (AGPAT1)
4. Water + PA(20:4(5Z,8Z,11Z,14Z)/20:3(5Z,8Z,11Z)) => DG(20:4(5Z,8Z,11Z,14Z)/20:3(5Z,8Z,11Z)/0:0) + Phosphate; catalysed by Phosphatidate phosphatase LPIN1 (LPIN1)
5. Osbondoyl-CoA + DG(20:4(5Z,8Z,11Z,14Z)/20:3(5Z,8Z,11Z)/0:0) => Coenzyme A + TG(20:4(5Z,8Z,11Z,14Z)/20:3(5Z,8Z,11Z)/22:5(4Z,7Z,10Z,13Z,16Z)); catalysed by Diacylglycerol O-acyltransferase 1 (DGAT1)

Linked pathways
Glycolysis via Dihydroxyacetone phosphate

Proteins
Glycerol-3-phosphate acyltransferase 1, mitochondrial (GPAM, Q9HCL2); Glycerol-3-phosphate dehydrogenase [NAD(+)], cytoplasmic (GPD1, P21695); 1-acyl-sn-glycerol-3-phosphate acyltransferase alpha (AGPAT1, Q99943); Diacylglycerol O-acyltransferase 1 (DGAT1, O75907); Phosphatidate phosphatase LPIN1 (LPIN1, Q14693)

Metabolites
Arachidonyl-CoA; Coenzyme A; DG(20:4(5Z,8Z,11Z,14Z)/20:3(5Z,8Z,11Z)/0:0); Dihydroxyacetone phosphate; Glycerol 3-phosphate; Hydrogen Ion; LPA(20:4(5Z,8Z,11Z,14Z)/0:0); Meadoyl-CoA; NAD; NADH; Osbondoyl-CoA; PA(20:4(5Z,8Z,11Z,14Z)/20:3(5Z,8Z,11Z)); Phosphate; TG(20:4(5Z,8Z,11Z,14Z)/20:3(5Z,8Z,11Z)/22:5(4Z,7Z,10Z,13Z,16Z)); Water

References
PMID 18238778, PMID 21873652, PMID 16214399, PMID 8944226, PMID 24549054, PMID 7772607, PMID 14702039, PMID 17974005